One subsystem of AGORA2 Helicobacter pylori Hp P 28b, a genome-scale metabolic model of Helicobacter pylori Hp P 28b, version 2.01: 8 reactions and 6 genes.
Reactions are grouped by the subsystem they have in other AGORA2 strains.

reaction | equation | compartment | EC | gene rule | PMID
(5-Glutamyl)-peptide:amino-acid 5-glutamyltransferase | L-3-Cyanoalanine + L-glutamate + H+ <=> gamma-Glutamyl-beta-cyanoalanine + H2O | cytoplasm | 2.3.2.2 | AYS38_RS05295 | -
(5-Glutamyl)-peptide:amino-acid 5-glutamyltransferase | L-3-Cyanoalanine + L-glutamate + 2 H+ => gamma-Glutamyl-3-aminopropiononitrile + CO2 + H2O | cytoplasm | 2.3.2.2 | AYS38_RS05295 | -
Alanyl Aminopeptidase (Cys-Gly) | L-cysteinylglycine + H2O => L-cysteine + Glycine | cytoplasm | 3.4.11.1, 3.4.11.2, 3.4.11.23, 3.4.13.-, 3.4.13.18 | AYS38_RS06225 or AYS38_RS02545 | -
Gamma-Glutamylcysteine Synthetase | ATP + L-cysteine + L-glutamate => ADP + gamma-L-Glutamyl-L-cysteine + H+ + phosphate | cytoplasm | 6.3.2.2 | - | -
Glutathione Synthetase | ATP + gamma-L-Glutamyl-L-cysteine + Glycine => ADP + Reduced glutathione + H+ + phosphate | cytoplasm | 6.3.2.3 | - | -
Glutathione:poly(4-glutamyl-cysteinyl)glycine 4-glutamylcysteinyltransferase | (gamma-Glutamylcysteine)n-glycine + Reduced glutathione <=> [Glu(-Cys)]n+1-Gly + Glycine | cytoplasm | - | WP_001254486.1 | -
Gamma-glutamyltransferase | L-cysteinylglycine + L-glutamate => Reduced glutathione + H2O | cytoplasm | 2.3.2.2 | AYS38_RS05295 | -
trypanothione:hydroperoxide oxidoreductase | N1,N8-Bis(glutathionyl)spermidine + Hydroperoxide <=> H2O + ROH + Trypanothione disulfide | cytoplasm | - | WP_000412918.1 or WP_000961643.1 | -

Subsystem: Glutathione metabolism